HOT1A3_carveme_annotations_gapfill_model_SEED_model (wosnat/HOT1A3-model): Phenylalanine, tyrosine and tryptophan biosynthesis
Organism: an organism or community that the file does not name
17 reactions and 18 genes.
The model file names no subsystems; reactions are grouped by the subsystem or pathway that their identifiers have in BiGG, VMH, KEGG or MetaCyc, so a group may be only a fragment of its pathway.

- ATP + Shikimate -> ADP + H+ + 3-phosphoshikimate in the cytosol_0. ATP:shikimate 3-phosphotransferase (EC 2.7.1.71), encoded by ACZ81_RS01960.
- Phosphoenolpyruvate + 3-phosphoshikimate <-> Phosphate + 5-O--1-Carboxyvinyl-3-phosphoshikimate in the cytosol_0. Phosphoenolpyruvate 3 phosphoshikimate 5 O 1 carboxyvinyl transferase (EC 2.5.1.19), encoded by ACZ81_RS10680.
- 5-O--1-Carboxyvinyl-3-phosphoshikimate -> Phosphate + Chorismate in the cytosol_0. 5 O 1 Carboxyvinyl 3 phosphoshikimate phosphate lyase chorismate forming (EC 4.2.3.5), encoded by ACZ81_RS05865.
- L-Glutamine + Chorismate -> Pyruvate + L-Glutamate + H+ + Anthranilate in the cytosol_0. Chorismate pyruvate-lyase (amino-accepting) (EC 4.1.3.27), encoded by ACZ81_RS01915 or ACZ81_RS06915 or ACZ81_RS06905.
- Anthranilate + PRPP -> PPi + H+ + N-5-phosphoribosyl-anthranilate in the cytosol_0. N 5 Phospho D ribosylanthranilate pyrophosphate phosphoribosyl transferase (EC 2.4.2.18), encoded by ACZ81_RS03130 or ACZ81_RS06905.
- N-5-phosphoribosyl-anthranilate <-> 1-(2-carboxyphenylamino)-1-deoxyribulose 5-phosphate in the cytosol_0. N-(5-Phospho-beta-D-ribosyl)anthranilate ketol-isomerase (EC 5.3.1.24), encoded by ACZ81_RS06900.
- 1-(2-carboxyphenylamino)-1-deoxyribulose 5-phosphate + H+ -> Indoleglycerol phosphate + H2O + CO2 in the cytosol_0. 1 2 Carboxyphenylamino 1 deoxy D ribulose 5 phosphate carboxy lyasecyclizing (EC 4.1.1.48), encoded by unknown gene.
- Indoleglycerol phosphate -> indol + Glyceraldehyde3-phosphate in the cytosol_0. 1S 2R 1 C indol 3 ylglycerol 3 phosphate D glyceraldehyde 3 phosphate lyase (EC 4.1.2.8, 4.2.1.20), encoded by unknown gene.
- L-Serine + indol -> H2O + L-Tryptophan in the cytosol_0. L serine hydro lyase adding indole L tryptophan forming (EC 4.2.1.122, 4.2.1.20), encoded by ACZ81_RS06890 or ACZ81_RS06895.
- Chorismate -> Prephenate in the cytosol_0. Chorismate pyruvatemutase (EC 5.4.99.5), encoded by ACZ81_RS06320 or ACZ81_RS06290.
- NAD + Prephenate -> NADH + CO2 + p-hydroxyphenylpyruvate in the cytosol_0. Prephenate:NAD+ oxidoreductase(decarboxylating) (EC 1.3.1.12), encoded by ACZ81_RS06290.
- H+ + Prephenate -> H2O + CO2 + Phenylpyruvate in the cytosol_0. prephenate hydro lyase decarboxylating phenylpyruvate forming (EC 4.2.1.51, 4.2.1.91), encoded by ACZ81_RS06320.
- NH3 + Chorismate -> H2O + Pyruvate + H+ + Anthranilate in the cytosol_0. chorismate pyruvate lyase amino accepting anthranilate forming (EC 4.1.3.27), encoded by ACZ81_RS01915.
- NADP + Shikimate <-> NADPH + H+ + 3-Dehydroshikimate in the cytosol_0. Shikimate NADP plus 3 oxidoreductase (EC 1.1.1.25, 1.1.1.282), encoded by ACZ81_RS00145.
- H2O + Phosphoenolpyruvate + D-Erythrose4-phosphate -> Phosphate + DAHP in the cytosol_0. Phosphoenolpyruvate D erythrose 4 phosphate C 1 carboxyvinyltransferase phosphate hydrolysing 2 carboxy 2 oxoethyl forming (EC 2.5.1.54, 4.1.2.15), encoded by ACZ81_RS06705 or ACZ81_RS06285.
- DAHP -> Phosphate + 5-Dehydroquinate in the cytosol_0. 2 Dehydro 3 deoxy D arabino heptonate 7 phosphate phosphate lyase cyclyzing (EC 4.2.3.4), encoded by ACZ81_RS01955.
- 5-Dehydroquinate -> H2O + 3-Dehydroshikimate in the cytosol_0. 3-Dehydroquinate hydro-lyase (EC 4.2.1.10), encoded by ACZ81_RS19110 or ACZ81_RS12920.